Glutathione metabolism in [Clostridium] sp. CAG:253 (metagenomic species pangenome msp_0243)
Subsystem of Gut microbiome atlas model msp_0243, a genome-scale metabolic model of [Clostridium] sp. CAG:253 (metagenomic species pangenome msp_0243). It holds 6 reactions.
The model file names no subsystems; reactions are grouped by the subsystem or pathway that their identifiers have in BiGG, VMH, KEGG or MetaCyc, so a group may be only a fragment of its pathway.

- 2 H2O + ATP + 5-Oxoproline -> ADP + Phosphate + L-Glutamate + H+ in the cytosol. 5-Oxoproline amidohydrolase (ATP-hydrolysing) (EC 3.5.2.9), no gene assigned.
- H2O + GSH <-> L-Glutamate + Cys-Gly in the cytosol. glutathione hydralase (periplasmic) (EC 2.3.2.2, 3.4.11.4), no gene assigned.
- H2O + Cys-Gly <-> Glycine + L-Cysteine in the cytosol. membrane alanyl aminopeptidase (EC 3.4.11.2, 3.4.11.1, 3.4.11.23, 3.4.13.3), no gene assigned.
- NADP + Isocitrate -> NADPH + CO2 + 2-Oxoglutarate in the cytosol. Isocitrate:NADP+ oxidoreductase (decarboxylating) (EC 1.1.1.42), no gene assigned.
- H2O + 2'-Deoxyribonucleoside diphosphate + Tryparedoxin disulfide -> 2 H+ + Ribonucleoside diphosphate + Tryparedoxin in the cytosol. 2'-deoxyribonucleoside-diphosphate:tryparedoxin-disulfide (EC 1.17.4.1), no gene assigned.
- TSH + Ribonucleoside diphosphate -> H2O + TSST + 2'-Deoxyribonucleoside diphosphate in the cytosol. 2'-deoxyribonucleoside-diphosphate:trypanothione-disulfide (EC 1.17.4.1), no gene assigned.